One subsystem of Recon3_3 (opencobra/COBRA.papers), a genome-scale metabolic model of Homo sapiens: 172 reactions and 56 genes (part 1 of 2).
The model file names no subsystems; reactions are grouped by the subsystem or pathway that their identifiers have in BiGG, VMH, KEGG or MetaCyc, so a group may be only a fragment of its pathway.

- Ammonium + Adenosine Triphosphate + Xanthylic Acid → 2 Proton + Adenosine Monophosphate + Diphosphate + Guanosine-5'-Monophosphate in the cytosol. Xanthosine-5-Phosphate:Ammonia Ligase (AMP-Forming) (EC 6.3.4.1), encoded by GMPS. PMID 6260205, 6698284, 7559506, 7706277, 8089153.
- Adenosine Triphosphate + Coenzyme A + Cholate → Adenosine Monophosphate + Diphosphate + Choloyl Coenzyme A in the endoplasmic reticulum. Cholate:Coa Ligase (AMP-Forming) Bile Acid Biosynthesis (EC 6.2.1.7), encoded by SLC27A5. PMID 10749848, 10884298, 438652.
- Glycine + Choloyl Coenzyme A ⇌ Coenzyme A + Glycocholate in the cytosol. Choloyl Coenzyme A:Glycine N-Choloyltransferase Bile Acid Biosynthesis (EC 2.3.1.65), encoded by BAAT. PMID 10884298, 12239217, 12543708, 15026425, 3741411, 6884990.
- 3'-Phosphoadenylyl Sulfate + Glycocholate → Proton + Adenosine 3,5-Bismonophosphate + Glycocholic acid 3-sulfate in the cytosol. Glycocholic acid sulfotransferase (EC 2.8.2.14), encoded by SULT2A1. PMID 16949895, 19131563, 25210150. Sulfotransferase-2A1 catalyzes the formation of bile acid sulfates (BA-sulfates) for conjugated and unconjugated bile acids. Bile acid sulfation occurs mainly in the liver but is also detected in the small intestine.
- Taurine + Choloyl Coenzyme A ⇌ Coenzyme A + Taurocholic acid in the cytosol. Choloyl Coenzyme A:Glycine N-Choloyltransferase Bile Acid Biosynthesis (EC 2.3.1.65), encoded by BAAT. PMID 10884298, 12239217, 12543708, 15026425, 3741411, 6884990.
- 3'-Phosphoadenylyl Sulfate + Taurocholic acid → Proton + Adenosine 3,5-Bismonophosphate + Taurocholic acid 3-sulfate in the cytosol. Taurocholic acid sulfotransferase (EC 2.8.2.14), encoded by SULT2A1. PMID 16949895, 19131563, 25210150. Sulfotransferase-2A1 catalyzes the formation of bile acid sulfates (BA-sulfates) for conjugated and unconjugated bile acids. Bile acid sulfation occurs mainly in the liver but is also detected in the small intestine.
- Adenosine Triphosphate + Coenzyme A + Chenodeoxycholate ⇌ Adenosine Monophosphate + Diphosphate + Chenodeoxycholoyl Coenzyme A in the endoplasmic reticulum. Chenodeoxycholate:Coa Ligase (AMP-Forming) Bile Acid Biosynthesis (EC 6.2.1.7), encoded by SLC27A5 or SLC27A2. PMID 10749848, 10884298, 15026425, 438652, 6173037.
- Nicotinamide Adenine Dinucleotide Phosphate + 25-Hydroxycholesterol ⇌ Proton + Nicotinamide Adenine Dinucleotide Phosphate - Reduced + 7Alpha-Hydroxycholest-4-En-3-One in the endoplasmic reticulum. Cholest-5-Ene-3Beta, 7Alpha-Diol:NAD+ 3-Oxidoreductase Bile Acid Biosynthesis (EC 1.1.1.181), encoded by HSD3B7. PMID 12679481.
- Nicotinamide Adenine Dinucleotide + 27-Hydroxycholesterol ⇌ Proton + Nicotinamide Adenine Dinucleotide - Reduced + 7Alpha-Hydroxycholest-4-En-3-One in the endoplasmic reticulum. RE2814 (EC 3.5.1.14), no gene assigned.
- 4 Proton + Chenodeoxycholoyl Coenzyme A + Propanoyl Coenzyme A → Coenzyme A + Water + 3Alpha,7Alpha-Dihydroxy-5Beta-Cholestanoyl Coenzyme A in the peroxisome. Propanoyl Coenzyme A:Acetyl Coenzyme A C-Acyltransferase Bile Acid Biosynthesis (EC 2.3.1.16), encoded by (ACAA2 and HADHB) or (HADHB and ACAA1). PMID 1121274, 12543708, 3746130, 6378901.
- Oxygen + (25R)-3Alpha,7Alpha,12Alpha-Trihydroxy-5Beta-Cholestan-26-Oyl Coenzyme A → Hydrogen Peroxide + 3Alpha,7Alpha,12Alpha-Trihydroxy-5Beta-Cholest-24-Enoyl Coenzyme A in the peroxisome. Acyl-Coenzyme A Dehydrogenase Family, Member 9 Bile Acid Biosynthesis (EC 1.3.3.6), encoded by ACAD9. PMID 11356170, 8943006.
- Water + 3Alpha,7Alpha,12Alpha-Trihydroxy-5Beta-Cholest-24-Enoyl Coenzyme A → (24R,25R)-3Alpha,7Alpha,12Alpha,24-Tetrahydroxy-5Beta-Cholestan-26-Oyl Coenzyme A in the peroxisome. (24R, 25R)-3Alpha, 7Alpha, 12Alpha, 24-Tetrahydroxy-5Beta-Cholestanoyl- Coenzyme A Hydro-Lyase Bile Acid Biosynthesis (EC 4.2.1.107), encoded by HSD17B4. PMID 11330072.
- Nicotinamide Adenine Dinucleotide + (24R,25R)-3Alpha,7Alpha,12Alpha,24-Tetrahydroxy-5Beta-Cholestan-26-Oyl Coenzyme A → Proton + Nicotinamide Adenine Dinucleotide - Reduced + 3A,7A,12A-Trihydroxy-5B-24-Oxocholestanoyl Coenzyme A in the peroxisome. Hydroxysteroid (17-Beta) Dehydrogenase 4 Bile Acid Biosynthesis (EC 1.1.1.35), encoded by HSD17B4. PMID 11330072.
- Oxygen + Proton + Nicotinamide Adenine Dinucleotide Phosphate - Reduced + 5Beta-Cholestane-3Alpha,7Alpha,12Alpha-Triol → Water + Nicotinamide Adenine Dinucleotide Phosphate + 5Beta-Cholestane-3Alpha,7Alpha,12Alpha,26-Tetrol in the cytosol. 5Beta-Cholestane-3Alpha, 7Alpha, 12Alpha-Triol, NADPH:Oxygen Oxidoreductase (26-Hydroxylating) Bile Acid Biosynthesis (EC 1.14.13.15), encoded by CYP27A1. PMID 1591235, 271969, 4026854, 7077149. IT - HepatoNet mapping of HC01455 to dhochoylcoa was wrong, xoltetrol is correct mapping. Therefore, r0742 is identical to P45027A11m and r0741 is cytosol version of P45027A11m
- Nicotinamide Adenine Dinucleotide + 5Beta-Cholestane-3Alpha,7Alpha,12Alpha,26-Tetrol ⇌ Proton + Nicotinamide Adenine Dinucleotide - Reduced + 3Alpha,7Alpha,12Alpha-Trihydroxy-5Beta-Cholestan-27-Al in the cytosol. RE2625 (EC 1.14.13.67), no gene assigned. PMID 9660774.
- Water + Nicotinamide Adenine Dinucleotide Phosphate + 3Alpha,7Alpha,12Alpha-Trihydroxy-5Beta-Cholestan-27-Al ⇌ 2 Proton + Nicotinamide Adenine Dinucleotide Phosphate - Reduced + 3Alpha,7Alpha,12Alpha-Trihydroxy-5Beta-Cholestanoate in the cytosol. RE2626, no gene assigned. PMID 9210654, 9660774.
- 2 Proton + Nicotinamide Adenine Dinucleotide - Reduced + 3Alpha,7Alpha,12Alpha-Trihydroxy-5Beta-Cholestanoate ⇌ Water + Nicotinamide Adenine Dinucleotide + 3Alpha,7Alpha,12Alpha-Trihydroxy-5Beta-Cholestan-27-Al in the cytosol. Aldehyde Dehydrogenase (NAD+) (EC 1.2.1.3), encoded by ALDH9A1 or ALDH3A1. PMID 1591235.
- 5Beta-Cholestane-3Alpha,7Alpha,12Alpha,27,27-Pentaol ⇌ Water + 3Alpha,7Alpha,12Alpha-Trihydroxy-5Beta-Cholestan-27-Al in the cytosol. RE3252, no gene assigned. PMID 9210654, 9660774.
- Adenosine Triphosphate + Coenzyme A + 3Alpha,7Alpha,12Alpha-Trihydroxy-5Beta-Cholestanoate → Adenosine Monophosphate + Diphosphate + (25R)-3Alpha,7Alpha,12Alpha-Trihydroxy-5Beta-Cholestan-26-Oyl Coenzyme A in the cytosol. Cholate Coenzyme A Ligase (EC 6.2.1.7), encoded by SLC27A5 or SLC27A2. PMID 10479480, 10749848, 11980911.
- Oxygen + Proton + Nicotinamide Adenine Dinucleotide Phosphate - Reduced + 5Beta-Cholestane-3Alpha,7Alpha,12Alpha,26-Tetrol → Water + Nicotinamide Adenine Dinucleotide Phosphate + 5Beta-Cholestane-3Alpha,7Alpha,12Alpha,27,27-Pentaol in the cytosol. RE3251, no gene assigned. PMID 9210654, 9660774.
- Nicotinamide Adenine Dinucleotide Phosphate + 5Beta-Cholestane-3Alpha,7Alpha-Diol ⇌ Proton + Nicotinamide Adenine Dinucleotide Phosphate - Reduced + 7Alpha-Hydroxy-5Beta-Cholestan-3-One in the cytosol. 3Alpha, 7Alpha-Dihydroxy-5Beta-Cholestane:NADP+ Oxidoreductase (B-Specific) (EC 1.1.1.50), encoded by AKR1C4. PMID 1554355, 1591235, 3459552.
- Nicotinamide Adenine Dinucleotide Phosphate + 5Beta-Cholestane-3Alpha,7Alpha,12Alpha-Triol ⇌ Proton + Nicotinamide Adenine Dinucleotide Phosphate - Reduced + 7Alpha,12Alpha-Dihydroxy-5Beta-Cholestan-3-One in the cytosol. 3Alpha, 7Alpha, 12Alpha-Trihydroxy-5Beta-Cholestane:NADP+ Oxidoreductase (B-Specific) (EC 1.1.1.50), encoded by AKR1C4. PMID 1591235, 3459552.
- Water [endoplasmic reticulum] + Adenosine Triphosphate [endoplasmic reticulum] + 7Alpha,12Alpha-Dihydroxycholest-4-En-3-One [endoplasmic reticulum] → 7Alpha,12Alpha-Dihydroxycholest-4-En-3-One [cytosol] + Adenosine Diphosphate [endoplasmic reticulum] + Proton [endoplasmic reticulum] + Orthophosphate [endoplasmic reticulum]. Active Transport, no gene assigned. PMID 12543708.
- Nicotinamide Adenine Dinucleotide + 20-Hydroxycholesterol ⇌ Proton + Nicotinamide Adenine Dinucleotide - Reduced + 7Alpha-Hydroxycholest-4-En-3-One in the cytosol. Steroid Delta-Isomerase (EC 5.3.3.1), no gene assigned. PMID 10599696, 11067870, 11454857, 1401999.
- Nicotinamide Adenine Dinucleotide + 20-Hydroxycholesterol ⇌ Proton + Nicotinamide Adenine Dinucleotide - Reduced + 7Alpha-Hydroxycholest-4-En-3-One in the mitochondrion. Steroid Delta-Isomerase (EC 5.3.3.1), encoded by HSD3B1 or HSD3B2. PMID 10599696, 11067870, 11454857, 1401999.
- 2 Nicotinamide Adenine Dinucleotide Phosphate + 5Beta-Cholestane-3Alpha,7Alpha-Diol ⇌ 2 Proton + 2 Nicotinamide Adenine Dinucleotide Phosphate - Reduced + 7Alpha-Hydroxycholest-4-En-3-One in the mitochondrion. 3Alpha-Hydroxysteroid 3-Dehydrogenase (Si-Specific) (EC 1.1.1.50), no gene assigned. PMID 11454857.
- Nicotinamide Adenine Dinucleotide + 27-Hydroxycholesterol ⇌ Proton + Nicotinamide Adenine Dinucleotide - Reduced + 7Alpha-Hydroxycholest-4-En-3-One in the mitochondrion. RE2814 (EC 3.5.1.14), no gene assigned.
- Nicotinamide Adenine Dinucleotide + 5Beta-Cholestane-3Alpha,7Alpha,26-Triol ⇌ Proton + Nicotinamide Adenine Dinucleotide - Reduced + 3Alpha,7Alpha-Dihydroxy-5Beta-Cholestan-26-Al in the mitochondrion. RE1804M (EC 1.5.3.11), encoded by CYP27A1. PMID 9660774.
- Water + Nicotinamide Adenine Dinucleotide Phosphate + 3Alpha,7Alpha-Dihydroxy-5Beta-Cholestan-26-Al ⇌ 2 Proton + Nicotinamide Adenine Dinucleotide Phosphate - Reduced + 3Alpha,7Alpha-Dihydroxy-5Beta-Cholestanate in the mitochondrion. RE1807 (EC 1.14.13.67), encoded by CYP27A1. PMID 9660774.
- Oxygen + Proton + Nicotinamide Adenine Dinucleotide Phosphate - Reduced + 5Beta-Cholestane-3Alpha,7Alpha,12Alpha-Triol → Water + Nicotinamide Adenine Dinucleotide Phosphate + 5Beta-Cholestane-3Alpha,7Alpha,12Alpha,25-Tetrol in the cytosol. Quinine 3-Monooxygenase (EC 1.14.13.67), no gene assigned. PMID 10706592, 11454857, 9931427.
- Oxygen + Proton + Nicotinamide Adenine Dinucleotide Phosphate - Reduced + 5Beta-Cholestane-3Alpha,7Alpha,12Alpha,25-Tetrol → Water + Nicotinamide Adenine Dinucleotide Phosphate + 5Beta-Cholestane-3Alpha,7Alpha,12Alpha,23,25-Pentol in the cytosol. Quinine 3-Monooxygenase (EC 1.14.13.67), no gene assigned. PMID 10706592, 11454857, 9931427.
- Oxygen + Proton + Nicotinamide Adenine Dinucleotide Phosphate - Reduced + 5Beta-Cholestane-3Alpha,7Alpha,12Alpha,25-Tetrol → Water + Nicotinamide Adenine Dinucleotide Phosphate + 5Beta-Cholestane-3Alpha,7Alpha,12Alpha,24R,25-Pentol in the cytosol. Quinine 3-Monooxygenase (EC 1.14.13.67), no gene assigned. PMID 10706592, 11454857, 9931427.
- Oxygen + Proton + Nicotinamide Adenine Dinucleotide Phosphate - Reduced + 5Beta-Cholestane-3Alpha,7Alpha,12Alpha,25-Tetrol → Water + Nicotinamide Adenine Dinucleotide Phosphate + 5Beta-Cholestane-3Alpha,7Alpha,12Alpha,25,27-Pentol in the cytosol. Quinine 3-Monooxygenase (EC 1.14.13.67), no gene assigned. PMID 10706592, 11454857, 9931427.
- Oxygen + Proton + Nicotinamide Adenine Dinucleotide Phosphate - Reduced + 5Beta-Cholestane-3Alpha,7Alpha,12Alpha-Triol → Water + Nicotinamide Adenine Dinucleotide Phosphate + 5Beta-Cholestane-3Alpha,7Alpha,12Alpha,25-Tetrol in the endoplasmic reticulum. Quinine 3-Monooxygenase (EC 1.14.13.67), encoded by CYP3A4. PMID 10706592, 11454857, 9931427.
- Oxygen + Proton + Nicotinamide Adenine Dinucleotide Phosphate - Reduced + 5Beta-Cholestane-3Alpha,7Alpha,12Alpha,25-Tetrol → Water + Nicotinamide Adenine Dinucleotide Phosphate + 5Beta-Cholestane-3Alpha,7Alpha,12Alpha,24S,25-Pentol in the endoplasmic reticulum. RE1808 (EC 1.14.13.67), no gene assigned. PMID 11454857.
- Nicotinamide Adenine Dinucleotide Phosphate + 5Beta-Cholestane-3Alpha,7Alpha,12Alpha,24S,25-Pentol ⇌ Proton + Nicotinamide Adenine Dinucleotide Phosphate - Reduced + 3Alpha,7Alpha,12Alpha,25-Tetrahydroxy-5Beta-Cholestane-24-One in the endoplasmic reticulum. RE2633 (EC 1.11.1.7), encoded by CYP3A4. PMID 10706592, 9931427.
- Oxygen + Proton + Nicotinamide Adenine Dinucleotide Phosphate - Reduced + 5Beta-Cholestane-3Alpha,7Alpha,12Alpha,25-Tetrol → Water + Nicotinamide Adenine Dinucleotide Phosphate + 5Beta-Cholestane-3Alpha,7Alpha,12Alpha,23,25-Pentol in the endoplasmic reticulum. Quinine 3-Monooxygenase (EC 1.14.13.67), encoded by CYP3A4. PMID 10706592, 11454857, 9931427.
- Oxygen + Proton + Nicotinamide Adenine Dinucleotide Phosphate - Reduced + 5Beta-Cholestane-3Alpha,7Alpha,12Alpha,25-Tetrol → Water + Nicotinamide Adenine Dinucleotide Phosphate + 5Beta-Cholestane-3Alpha,7Alpha,12Alpha,24R,25-Pentol in the endoplasmic reticulum. Quinine 3-Monooxygenase (EC 1.14.13.67), encoded by CYP3A4. PMID 10706592, 11454857, 9931427.
- Oxygen + Proton + Nicotinamide Adenine Dinucleotide Phosphate - Reduced + 5Beta-Cholestane-3Alpha,7Alpha,12Alpha,25-Tetrol → Water + Nicotinamide Adenine Dinucleotide Phosphate + 5Beta-Cholestane-3Alpha,7Alpha,12Alpha,25,27-Pentol in the endoplasmic reticulum. Quinine 3-Monooxygenase (EC 1.14.13.67), encoded by CYP3A4. PMID 10706592, 11454857, 9931427.
- Oxygen + Proton + Nicotinamide Adenine Dinucleotide Phosphate - Reduced + 5Beta-Cholestane-3Alpha,7Alpha-Diol → Water + Nicotinamide Adenine Dinucleotide Phosphate + 5Beta-Cholestane-3Alpha,7Alpha,27-Triol in the cytosol. RE1826 (EC 1.1.1.1), no gene assigned. PMID 11454857.
- Nicotinamide Adenine Dinucleotide + 5Beta-Cholestane-3Alpha,7Alpha,27-Triol ⇌ Proton + Nicotinamide Adenine Dinucleotide - Reduced + 3Alpha,7Alpha-Dihydroxy-5Beta-Cholestan-26-Al in the cytosol. RE1804 (EC 1.5.3.11), no gene assigned. PMID 9660774.
- Water + Nicotinamide Adenine Dinucleotide + 3Alpha,7Alpha-Dihydroxy-5Beta-Cholestan-26-Al ⇌ 2 Proton + Nicotinamide Adenine Dinucleotide - Reduced + 3Alpha,7Alpha-Dihydroxy-5Beta-Cholestanate in the cytosol. 3Alpha, 7Alpha-Dihydroxy-5Beta-Cholestan-26-Al:NAD+ Oxidoreductase Bile Acid Biosynthesis (EC 1.2.1.3), encoded by ALDH3A2 or ALDH2 or ALDH1B1 or ALDH9A1 or ALDH7A1. PMID 11182138, 8155713, 9538213.
- Water + Nicotinamide Adenine Dinucleotide Phosphate + 3Alpha,7Alpha-Dihydroxy-5Beta-Cholestan-26-Al ⇌ 2 Proton + Nicotinamide Adenine Dinucleotide Phosphate - Reduced + 3Alpha,7Alpha-Dihydroxy-5Beta-Cholestanate in the cytosol. RE1807 (EC 5.3.3.8), no gene assigned. PMID 9660774.
- Adenosine Triphosphate + Coenzyme A + 3Alpha,7Alpha-Dihydroxy-5Beta-Cholestanate → Adenosine Monophosphate + Diphosphate + 3Alpha,7Alpha-Dihydroxy-5Beta-Cholestanoyl Coenzyme A in the cytosol. Activation of Bile Acid, 3A, 7A-Dihydroxycoprostanic Acid, no gene assigned. PMID 7818501. Bile acid conjugates are formed by the reaction of bile acid- CoA thioesters with glycine or taurine in a reaction catalysed by a cytoplasmic N-acyltransferase, a well-characterized enzyme specific for bile acids [6,7]. The formation of the bile acid-CoA thioesters is the rate-limiting step in conjugation [8] and occurs in an ATP/Mg2+-dependent reaction.
- Oxygen + Coenzyme A + 3Alpha,7Alpha-Dihydroxy-5Beta-Cholestanoyl Coenzyme A → Water + Propanoyl Coenzyme A + Chenodeoxycholoyl Coenzyme A in the cytosol. Propionyl Coenzyme A C2-Trimethyltridecanoyltransferase (EC 2.3.1.154), no gene assigned. PMID 10706581.
- Adenosine Triphosphate + Coenzyme A + Chenodeoxycholate ⇌ Adenosine Monophosphate + Diphosphate + Chenodeoxycholoyl Coenzyme A in the cytosol. Chenodeoxycholate:Coa Ligase (AMP-Forming) Bile Acid Biosynthesis (EC 6.2.1.7), encoded by SLC27A5. PMID 10749848, 10884298, 15026425, 438652, 6173037.
- Glycine + Chenodeoxycholoyl Coenzyme A ⇌ Coenzyme A + Glycochenodeoxycholate in the cytosol. Glycine N-Choloyltransferase (EC 2.3.1.85), encoded by BAAT. PMID 12810727, 6884990.
- 3'-Phosphoadenylyl Sulfate + Glycochenodeoxycholate → Proton + Adenosine 3,5-Bismonophosphate + Glycochenodeoxycholic acid 3-sulfate in the cytosol. Glycochenodeoxycholic acid sulfotransferase (EC 2.8.2.14), encoded by SULT2A1. PMID 16949895, 19131563, 25210150. Sulfotransferase-2A1 catalyzes the formation of bile acid sulfates (BA-sulfates) for conjugated and unconjugated bile acids. Bile acid sulfation occurs mainly in the liver but is also detected in the small intestine.
- Water + Chenodeoxycholoyl Coenzyme A → Proton + Coenzyme A + Chenodeoxycholate in the cytosol. Palmitoyl Coenzyme A Hydrolase (EC 3.1.2.2), encoded by ACOT6 or ACOT1 or BAAT. PMID 10817395, 10944470, 11454857, 11673457. IT - fixed proton
- Oxygen + Proton + Nicotinamide Adenine Dinucleotide Phosphate - Reduced + Chenodeoxycholate → 2 Water + Nicotinamide Adenine Dinucleotide Phosphate + 7-Ketolithocholate in the cytosol. Formation of 7-Ketolithocholate, no gene assigned. PMID 11344576, 6631218. Although cholic acid, chenodeoxycholic acid, and deoxycholic acid are the predominent bile acids in human bile (1), small amounts of other bile acids including ursodeoxycholic acid are frequently detected (2). This bile acid is the 7-beta-epimer of chenodeoxycholic acid (Fig. 1) and under normal conditions represents less than 1% of the total biliary bile acids. This report describes the changes in biliary bile acid composition in seven individuals treated with chenodeoxycholic acid for 4 months. Increased amounts of a new bile acid were detected. This bile acid was identified as ursodeoxychol
- Proton + Nicotinamide Adenine Dinucleotide Phosphate - Reduced + 7-Ketolithocholate → Nicotinamide Adenine Dinucleotide Phosphate + Ursodeoxycholate in the cytosol. Formation of Ursodeoxycholate, no gene assigned. PMID 11344576, 6631218. Although cholic acid, chenodeoxycholic acid, and deoxycholic acid are the predominent bile acids in human bile (1), small amounts of other bile acids including ursodeoxycholic acid are frequently detected (2). This bile acid is the 7-beta-epimer of chenodeoxycholic acid (Fig. 1) and under normal conditions represents less than 1% of the total biliary bile acids. This report describes the changes in biliary bile acid composition in seven individuals treated with chenodeoxycholic acid for 4 months. Increased amounts of a new bile acid were detected. This bile acid was identified as ursodeoxychol
- Adenosine Triphosphate + Coenzyme A + Ursodeoxycholate → Adenosine Monophosphate + Diphosphate + Ursodeoxycholyl Coenzyme A in the cytosol. Formation of Ursodeoxycholyl Coa, no gene assigned. PMID 11344576, 6631218. Although cholic acid, chenodeoxycholic acid, and deoxycholic acid are the predominent bile acids in human bile (1), small amounts of other bile acids including ursodeoxycholic acid are frequently detected (2). This bile acid is the 7-beta-epimer of chenodeoxycholic acid (Fig. 1) and under normal conditions represents less than 1% of the total biliary bile acids. This report describes the changes in biliary bile acid composition in seven individuals treated with chenodeoxycholic acid for 4 months. Increased amounts of a new bile acid were detected. This bile acid was identified as ursodeoxychol
- Taurine + Ursodeoxycholyl Coenzyme A → Proton + Coenzyme A + Tauroursodeoxycholate in the cytosol. Formation of Tauroursodeoxycholate, encoded by BAAT. PMID 11344576, 6631218. Although cholic acid, chenodeoxycholic acid, and deoxycholic acid are the predominent bile acids in human bile (1), small amounts of other bile acids including ursodeoxycholic acid are frequently detected (2). This bile acid is the 7-beta-epimer of chenodeoxycholic acid (Fig. 1) and under normal conditions represents less than 1% of the total biliary bile acids. This report describes the changes in biliary bile acid composition in seven individuals treated with chenodeoxycholic acid for 4 months. Increased amounts of a new bile acid were detected. This bile acid was identified as ursodeoxychol
- Water [cytosol] + Adenosine Triphosphate [cytosol] + Tauroursodeoxycholate [cytosol] → Proton [cytosol] + Adenosine Diphosphate [cytosol] + Orthophosphate [cytosol] + Tauroursodeoxycholate [extracellular space]. Transport of Bile Acid, Tauroursodeoxycholate, Active Transport, encoded by ABCB11 or ABCC3 or ABCC11. PMID 19498215.
- 3'-Phosphoadenylyl Sulfate + Tauroursodeoxycholate → Proton + Adenosine 3,5-Bismonophosphate + Tauroursodeoxycholic acid 3-sulfate in the cytosol. Tauroursodeoxycholic acid sulfotransferase (EC 2.8.2.14), encoded by SULT2A1. PMID 16949895, 19131563, 25210150. Sulfotransferase-2A1 catalyzes the formation of bile acid sulfates (BA-sulfates) for conjugated and unconjugated bile acids. Bile acid sulfation occurs mainly in the liver but is also detected in the small intestine.
- Glycine + Ursodeoxycholyl Coenzyme A → Proton + Coenzyme A + Glycoursodeoxycholate in the cytosol. Formation of Glycoursodeoxycholate, encoded by BAAT. PMID 11344576, 6631218. Although cholic acid, chenodeoxycholic acid, and deoxycholic acid are the predominent bile acids in human bile (1), small amounts of other bile acids including ursodeoxycholic acid are frequently detected (2). This bile acid is the 7-beta-epimer of chenodeoxycholic acid (Fig. 1) and under normal conditions represents less than 1% of the total biliary bile acids. This report describes the changes in biliary bile acid composition in seven individuals treated with chenodeoxycholic acid for 4 months. Increased amounts of a new bile acid were detected. This bile acid was identified as ursodeoxychol
- Water [cytosol] + Adenosine Triphosphate [cytosol] + Glycoursodeoxycholate [cytosol] → Proton [cytosol] + Adenosine Diphosphate [cytosol] + Orthophosphate [cytosol] + Glycoursodeoxycholate [extracellular space]. Transport of Bile Acid, Glycoursodeoxycholate, Active Transport, encoded by ABCB11 or ABCC3 or ABCC11. PMID 19498215.
- 3'-Phosphoadenylyl Sulfate + Glycoursodeoxycholate → Proton + Adenosine 3,5-Bismonophosphate + Glycoursodeoxycholic acid 3-sulfate in the cytosol. Glycoursodeoxycholic acid sulfotransferase (EC 2.8.2.14), encoded by SULT2A1. PMID 16949895, 19131563, 25210150. Sulfotransferase-2A1 catalyzes the formation of bile acid sulfates (BA-sulfates) for conjugated and unconjugated bile acids. Bile acid sulfation occurs mainly in the liver but is also detected in the small intestine.
- 3'-Phosphoadenylyl Sulfate + Ursodeoxycholate → Proton + Adenosine 3,5-Bismonophosphate + Ursodeoxycholic acid 3-sulfate in the cytosol. Ursodeoxycholic acid sulfotransferase (EC 2.8.2.14), encoded by SULT2A1. PMID 16949895, 19131563, 25210150. Sulfotransferase-2A1 catalyzes the formation of bile acid sulfates (BA-sulfates) for conjugated and unconjugated bile acids. Bile acid sulfation occurs mainly in the liver but is also detected in the small intestine.
- Oxygen + Proton + Nicotinamide Adenine Dinucleotide Phosphate - Reduced + Chenodeoxycholate → 2 Water + Nicotinamide Adenine Dinucleotide Phosphate + 3-Dehydrochenodeoxychollyc acid; 7oxo-3alpha-hydroxy-5beta-cholan-24-oic acid in the cytosol. 3-dehydro-chenodehydroxycholic acid formation (EC 1.14.13.97), encoded by CYP3A4. PMID 15708356, 17263554. CYP3A4 converts LCA, DCA, CDCA, and CA into 3-dehydro bile acids.CYP3A4 is also expressed in the small and large intestine. AH
- Uridine-5'-Diphosphate-Glucuronate + Chenodeoxycholate → Uridine Diphosphate + Chenodeoxycholic acid-24glucuronide, CDCA-24G in the cytosol. UDP-Glucuronosyltransferase (UGT) cytosolic (chenodeoxycholic acid) (EC 2.4.1.17), encoded by UGT1A3 or UGT2A1 or UGT2A3. PMID 17058234, 23756265, 25210150. UDP-glucuronosyltransferase UGT1A3 performs glucuronidation of chenodeoxycholic acid (CDCA) to CDCA-24glucuronide (CDCA-24G) in the liver. UGT2A1 in the sIEC and UGT2A3  in the colonocyte also carry out this reaction. AH
- Uridine-5'-Diphosphate-Glucuronate + Chenodeoxycholate → Uridine Diphosphate + Chenodeoxycholic acid-3glucuronide, CDCA-3G in the cytosol. UDP-Glucuronosyltransferase (UGT) cytosolic (chenodeoxycholic acid) (EC 2.4.1.17), encoded by UGT2B7 or UGT2A1 or UGT2A3. PMID 17058234, 23756265, 25210150, 16749861, 10529008. Liver microsomes form CDCA-3glucuronide (CDCA-3G) by UGT2B7 (weakly). UGT2A1 in the sIEC and UGT2A3  in the colonocyte also carry out this reaction. AH
- Oxygen + Proton + Nicotinamide Adenine Dinucleotide Phosphate - Reduced + Chenodeoxycholate → Water + Nicotinamide Adenine Dinucleotide Phosphate + Hyocholic acid; gamma-Muricholate in the cytosol. Chenodeoxycholic acid 6alpha-hydroxylase (EC 1.14.13.97), encoded by CYP3A4. PMID 10216279, 17263554. CYP3A4 is active in the 6alpha-hydroxylation of chenodeoxycholic acid, taurochenodeoxycholic acid, and lithocholic acid in human liver. CYP3A4 is also expressed in the small and large intestine. AH
- Uridine-5'-Diphosphate-Glucuronate + Hyocholic acid; gamma-Muricholate → Uridine Diphosphate + Hyocholic acid-24glucuronide, HCA-24G in the cytosol. UDP-Glucuronosyltransferase (UGT) cytosolic (hyocholic acid) (EC 2.4.1.17), encoded by UGT2B7 or UGT2A1 or UGT2A3. PMID 10529008, 8244999, 21995321, 23756265. UDP-glucuronosyltransferase UGT2B7 converts hyocholic acid (HCA) to HCA-24glucuronide (HCA-24G). UGT2A1 in the sIEC and UGT2A3  in the colonocyte also carry out this reaction. AH
- Uridine-5'-Diphosphate-Glucuronate + Hyocholic acid; gamma-Muricholate → Uridine Diphosphate + Hyocholic acid-6glucuronide, HCA-6G in the cytosol. UDP-Glucuronosyltransferase (UGT) cytosolic (hyocholic acid) (EC 2.4.1.17), encoded by UGT2B4 or UGT2B7. PMID 10529008, 8244999, 23756265. UGT2B4 and UGT2B7 perform glucuronide conjugation of hyocholic acid at the 6a-hydroxyl position. UGT2B7 is also expressed in the sIEC. AH
- Taurine + Chenodeoxycholoyl Coenzyme A ⇌ Coenzyme A + Taurochenodeoxycholate in the cytosol. Bile Acid-CoA:Amino Acid N-Acyltransferase (EC 2.3.1.65), encoded by BAAT. PMID 11980911. IT - removed 4 h[c] from compEHMN reaction as they were not necessary
- Oxygen + Nicotinamide Adenine Dinucleotide Phosphate - Reduced + Taurochenodeoxycholate → Water + Nicotinamide Adenine Dinucleotide Phosphate + Taurohyocholic acid; N-(3alpha,6alpha,7alpha-Trihydroxy-5beta-cholan-24-oyl)taurine in the cytosol. Taurochenodeoxycholic acid 6alpha-hydroxylase (EC 1.14.13.97), encoded by CYP3A4. PMID 10216279, 17263554. CYP3A4 is active in the 6alpha-hydroxylation of chenodeoxycholic acid, taurochenodeoxycholic acid, and lithocholic acid in human liver. CYP3A4 is also expressed in the small and large intestine. AH
- 3'-Phosphoadenylyl Sulfate + Taurochenodeoxycholate → Proton + Adenosine 3,5-Bismonophosphate + Taurochenodeoxycholic acid 3-sulfate in the cytosol. Taurochenodeoxycholic acid sulfotransferase (EC 2.8.2.14), encoded by SULT2A1. PMID 16949895, 19131563, 25210150. Sulfotransferase-2A1 catalyzes the formation of bile acid sulfates (BA-sulfates) for conjugated and unconjugated bile acids. Bile acid sulfation occurs mainly in the liver but is also detected in the small intestine.
- Water + Propanoyl Coenzyme A ⇌ Proton + Coenzyme A + Propionate in the cytosol. Palmitoyl Coenzyme A Hydrolase (EC 3.1.2.2), encoded by ACOT6 or ACOT1 or BAAT. PMID 11013297.
- Nicotinamide Adenine Dinucleotide + 5Beta-Cholestane-3Alpha,7Alpha,26-Triol ⇌ Proton + Nicotinamide Adenine Dinucleotide - Reduced + 3Alpha,7Alpha-Dihydroxy-5Beta-Cholestan-26-Al in the cytosol. Alcohol Dehydrogenase Bile Acid Biosynthesis (EC 1.1.1.1), encoded by (ADH1A and ADH1B and ADH1C) or ADH6 or ADH7 or ADH5 or ADH4. PMID 5487878, 6338006, 6379302.
- Nicotinamide Adenine Dinucleotide Phosphate + 27-Hydroxycholesterol ⇌ Proton + Nicotinamide Adenine Dinucleotide Phosphate - Reduced + 3Beta-Hydroxy-5-Cholestenal in the mitochondrion. RE1827 (EC 5.3.3.1), encoded by CYP27A1. PMID 9660774.
- Water + Nicotinamide Adenine Dinucleotide Phosphate + 3Beta-Hydroxy-5-Cholestenal ⇌ 2 Proton + Nicotinamide Adenine Dinucleotide Phosphate - Reduced + 3Beta-Hydroxy-5-Cholestene-27-Oate in the mitochondrion. RE1830, encoded by CYP27A1. PMID 9660774.
- Oxygen + Proton + Nicotinamide Adenine Dinucleotide Phosphate - Reduced + 3Beta-Hydroxy-5-Cholestene-27-Oate → Water + Nicotinamide Adenine Dinucleotide Phosphate + 3Beta,7Alpha-Dihydroxy-5-Cholestenoate in the mitochondrion. RE1828, encoded by CYP27A1. PMID 9660774.
- Nicotinamide Adenine Dinucleotide Phosphate + 3Beta,7Alpha-Dihydroxy-5-Cholestenoate ⇌ Proton + Nicotinamide Adenine Dinucleotide Phosphate - Reduced + 7Alpha-Hydroxy-3-Oxo-4-Cholestenoic Acid Anion in the mitochondrion. RE1829 (EC 1.14.13.67), encoded by CYP27A1. PMID 9660774.
- Water + Choloyl Coenzyme A → Proton + Coenzyme A + Cholate in the cytosol. Palmitoyl Coenzyme A Hydrolase (EC 3.1.2.2), encoded by ACOT6 or ACOT1 or BAAT or ACOT8. PMID 10817395, 10944470, 11454857, 11673457. IT - fixed proton
- Water + Nicotinamide Adenine Dinucleotide Phosphate + Cholate → Oxygen + Proton + Nicotinamide Adenine Dinucleotide Phosphate - Reduced + Deoxycholate in the cytosol. RE2112, no gene assigned. PMID 11344576, 12393855.
- Adenosine Triphosphate + Coenzyme A + Deoxycholate ⇌ Adenosine Monophosphate + Diphosphate + Deoxycholoyl Coenzyme A in the cytosol. Cholate- Coenzyme A Ligase (EC 6.2.1.7), no gene assigned. PMID 6639941.
- Taurine + Deoxycholoyl Coenzyme A ⇌ Proton + Coenzyme A + Taurodeoxycholic Acid in the cytosol. Bile Acid-CoA:Amino Acid N-Acyltransferase (EC 2.3.1.65), encoded by BAAT. PMID 10884298, 11980911.
- 3'-Phosphoadenylyl Sulfate + Taurodeoxycholic Acid → Proton + Adenosine 3,5-Bismonophosphate + Taurodeoxycholic acid 3-sulfate in the cytosol. Taurodeoxycholic acid sulfotransferase (EC 2.8.2.14), encoded by SULT2A1. PMID 16949895, 19131563, 25210150. Sulfotransferase-2A1 catalyzes the formation of bile acid sulfates (BA-sulfates) for conjugated and unconjugated bile acids. Bile acid sulfation occurs mainly in the liver but is also detected in the small intestine.
- Proton + Glycine + Deoxycholate ⇌ Water + Glycodeoxycholic Acid in the cytosol. Glycodeoxycholate Amidohydrolase (EC 3.5.1.24), no gene assigned.
- 3'-Phosphoadenylyl Sulfate + Glycodeoxycholic Acid → Proton + Adenosine 3,5-Bismonophosphate + Glycodeoxycholic acid 3-sulfate in the cytosol. Glycodeoxycholic acid sulfotransferase (EC 2.8.2.14), encoded by SULT2A1. PMID 16949895, 19131563, 25210150. Sulfotransferase-2A1 catalyzes the formation of bile acid sulfates (BA-sulfates) for conjugated and unconjugated bile acids. Bile acid sulfation occurs mainly in the liver but is also detected in the small intestine.

Subsystem: Bile acid synthesis